iJO1366_ENGINEERED (hscotthinton/COBRApy-based_Metabolic_Modeling_Course): Citric Acid Cycle
Organism: Escherichia coli str. K-12 substr. MG1655
14 reactions and 22 genes.

1. fumarate reductase, EC 1.3.99.1
   2-Demethylmenaquinol 8 + Fumarate => 2-Demethylmenaquinone 8 + Succinate  (cytoplasm)
   Genes: frdD and frdC and frdB and frdA

2. succinyl-CoA synthetase (ADP-forming), EC 6.2.1.5
   CoA + ATP + Succinate <=> Succinyl-CoA + Phosphate + ADP  (cytoplasm)
   Genes: sucC and sucD

3. fumarase, EC 4.2.1.2
   H2O + Fumarate <=> L-Malate  (cytoplasm)
   Genes: fumA or fumB or fumC

4. malate dehydrogenase, EC 1.1.1.299, 1.1.1.37
   NAD+ + L-Malate <=> Oxaloacetate + H+ + NADH  (cytoplasm)
   Genes: mdh

5. citrate synthase, EC 2.3.3.1, 2.3.3.16, 2.3.3.3
   Oxaloacetate + Acetyl-CoA + H2O => Citrate + H+ + CoA  (cytoplasm)
   Genes: gltA

6. aconitase (half-reaction A, Citrate hydro-lyase), EC 4.2.1.3
   Citrate <=> H2O + cis-Aconitate  (cytoplasm)
   Genes: acnB or acnA

7. aconitase (half-reaction B, Isocitrate hydro-lyase), EC 4.2.1.3
   cis-Aconitate + H2O <=> Isocitrate  (cytoplasm)
   Genes: acnB or acnA

8. isocitrate dehydrogenase (NADP), EC 1.1.1.42
   NADP+ + Isocitrate <=> 2-Oxoglutarate + CO2 + NADPH  (cytoplasm)
   Genes: icd

9. 2-Oxogluterate dehydrogenase, EC 1.2.1.52, 1.2.4.2, 1.8.1.4
   NAD+ + CoA + 2-Oxoglutarate => Succinyl-CoA + NADH + CO2  (cytoplasm)
   Genes: lpd and sucA and sucB

10. Citrate lyase, EC 4.1.3.6
   Citrate => Oxaloacetate + Acetate  (cytoplasm)
   Genes: (citF and citE and citD) and citX

11. malate oxidase, EC 1.1.5.4
   L-Malate + O2 <=> Hydrogen peroxide + Oxaloacetate  (cytoplasm)

12. Malate dehydrogenase (ubiquinone 8 as acceptor)
   L-Malate + Ubiquinone-8 => Oxaloacetate + Ubiquinol-8  (cytoplasm)
   Genes: mqo

13. Malate dehydrogenase (menaquinone 8 as acceptor)
   L-Malate + Menaquinone 8 => Menaquinol 8 + Oxaloacetate  (cytoplasm)
   Genes: mqo

14. fumarate reductase
   Fumarate + Menaquinol 8 => Menaquinone 8 + Succinate  (cytoplasm)
   Genes: frdD and frdC and frdB and frdA

Genes: acnB, acnA, lpd, sucA, sucB, citF, citE, citD, citX, gltA, frdD, frdC, frdB, frdA, fumA, fumB, fumC, icd, mdh, mqo, sucC, sucD